Organism: Escherichia coli (strain ATCC 8739 / DSM 1576 / Crooks)
Category: Metabolite Pathway / Metabolic
Propagated by homology from SMP0641542

Description:
Phospholipids are membrane components in E. coli. The major phospholipids of E. coli are phosphatidylethanolamine, phosphatidylglycerol, and cardiolipin. All phospholipids contain sn-glycerol-3-phosphate esterified with fatty acids at the sn-1 and sn-2 positions. The reaction starts from a glycerone phosphate (dihydroxyacetone phosphate) produced in glycolysis. The glycerone phosphate is transformed into an sn-glycerol 3-phosphate (glycerol 3 phosphate) by NADPH-driven glycerol-3-phosphate dehydrogenase. sn-Glycerol 3-phosphate is transformed to a 1-acyl-sn-glycerol 3-phosphate (lysophosphatidic acid). This can be achieved by an sn-glycerol-3-phosphate acyltransferase that interacts either with a long-chain acyl-CoA or with an acyl-[acp]. The 1-acyl-sn-glycerol 3-phosphate is transformed into a 1,2-diacyl-sn-glycerol 3-phosphate (phosphatidic acid) through a 1-acylglycerol-3-phosphate O-acyltransferase. This compound is then converted into a CPD-diacylglycerol through a CTP phosphatidate cytididyltransferase. CPD-diacylglycerol can be transformed either into an L-1-phosphatidylserine or an L-1-phosphatidylglycerol-phosphate through a phosphatidylserine synthase or a phosphatidylglycerophosphate synthase, respectively. The L-1-phosphatidylserine transforms into L-1-phosphatidylethanolamine through a phosphatidylserine decarboxylase. On the other hand, L-1-phosphatidylglycerol-phosphate gets transformed into an L-1-phosphatidyl-glycerol through a phosphatidylglycerophosphatase. These 2 products combine to produce a cardiolipin and an ethanolamine. The L-1 phosphatidyl-glycerol can also interact with cardiolipin synthase resulting in a glycerol and a cardiolipin.

References:
PMID 8041620, PMID 9278503, PMID 16738553, PMID 10074094, PMID 6251087, PMID 6997313, PMID 1557036, PMID 2995358

Pathway: Cardiolipin Biosynthesis CL(19:0cycw8/10:0/10:0/10:0) (SMP0669425)